Butirosin and neomycin biosynthesis in Campylobacter curvus (strain 525.92)
Subsystem of Path2Models BMID000000141937, a genome-scale metabolic model of Campylobacter curvus (strain 525.92). It holds 1 reaction and 1 gene.
The model assigns no subsystems; reactions are grouped by the KEGG pathway of their KEGG reaction, so a group may be only a fragment of its pathway. Arrows are two-way because the pipeline did not curate directions.

1. FMNH2:NADP+ oxidoreductase (MNXR55424_i), EC 1.5.1.-, 1.5.1.29, 1.5.1.38, 1.5.1.39
   2 H(+) + flavin mononucleotide + NADPH <=> FMNH2 + NADP(+)  (intracellular)
   Genes: MetaCyc_GJ9P_729_MONOMER